BOFsensitivity_Yl (jdtibochab/sensitivityAnalysis): Arginine and proline metabolism;Urea cycle and metabolism of amino groups
Organism: an organism or community that the file does not name
6 reactions and 4 genes.

1. glutamate 5-kinase, EC 2.7.2.11
   ATP + L-Glutamate → ADP + L-Glutamate 5-phosphate  (cytosol)
   Genes: genemark_Scaffold_134-abinit-gene-0.47
   KEGG R00239

2. ornithine carbamoyltransferase, EC 2.1.3.3
   Carbamoyl phosphate + L-Ornithine → L-Citrulline + Phosphate  (cytosol)
   Genes: maker_Scaffold_93-augustus-gene-0.49
   KEGG R01398

3. argininosuccinate synthase, EC 6.3.4.5
   L-Aspartate + ATP + L-Citrulline → AMP + N(omega)-(L-Arginino)succinate + 2 H+ + Diphosphate  (cytosol)
   Genes: maker_Scaffold_969-augustus-gene-0.37
   KEGG R01954

4. argininosuccinate lyase, EC 4.3.2.1
   N(omega)-(L-Arginino)succinate → L-Arginine + Fumarate  (cytosol)
   Genes: maker_Scaffold_690-augustus-gene-0.44
   KEGG R01086

5. ornithine carbamoyltransferase, chloroplast, EC 2.1.3.3
   Carbamoyl phosphate + L-Ornithine ⇌ L-Citrulline + Phosphate  (chloroplast)
   Genes: maker_Scaffold_93-augustus-gene-0.49
   KEGG R01398

6. ornithine carbamoyltransferase, mitochondrial, EC 2.1.3.3
   Carbamoyl phosphate + L-Ornithine ⇌ L-Citrulline + Phosphate  (mitochondrion)
   Genes: maker_Scaffold_93-augustus-gene-0.49
   KEGG R01398

Genes: maker_Scaffold_690-augustus-gene-0.44, maker_Scaffold_969-augustus-gene-0.37, genemark_Scaffold_134-abinit-gene-0.47, maker_Scaffold_93-augustus-gene-0.49